Reactions with no subsystem in an organism or community that the file does not name (part 10 of 11)
Subsystem of Y7 (cnapy-org/metabolic-pathway-maps), a genome-scale metabolic model of an organism or community that the file does not name. It holds 2210 reactions.

1783. diacylglycerol acyltransferase (1-16:0, 2-16:1, 3-18:1), ER membrane (r_2392)
   oleoyl-CoA + diglyceride (1-16:0, 2-16:1) => CoA + triglyceride (1-16:0, 2-16:1, 3-18:1)  (endoplasmic reticulum membrane)

1784. ethanolaminephosphotransferase (1-16:0, 2-18:1), ER membrane (r_2524)
   diglyceride (1-16:0, 2-18:1) + CDP-ethanolamine => H+ + CMP + phosphatidylethanolamine (1-16:0, 2-18:1)  (endoplasmic reticulum membrane)

1785. PE methyltransferase (1-16:0, 2-18:1), ER membrane (r_2492)
   S-adenosyl-L-methionine + phosphatidylethanolamine (1-16:0, 2-18:1) => H+ + S-adenosyl-L-homocysteine + phosphatidyl-N-methylethanolamine (1-16:0, 2-18:1)  (endoplasmic reticulum membrane)

1786. phosphatidyl-N-methylethanolamine methyltransferase (1-16:0, 2-18:1), ER membrane (r_2500)
   S-adenosyl-L-methionine + phosphatidyl-N-methylethanolamine (1-16:0, 2-18:1) => H+ + S-adenosyl-L-homocysteine + phosphatidyl-N,N-dimethylethanolamine (1-16:0, 2-18:1)  (endoplasmic reticulum membrane)

1787. phosphatidyl-N,N-dimethylethanolamine methyltransferase (1-16:0, 2-18:1), ER membrane (r_2508)
   S-adenosyl-L-methionine + phosphatidyl-N,N-dimethylethanolamine (1-16:0, 2-18:1) => H+ + S-adenosyl-L-homocysteine + phosphatidylcholine (1-16:0, 2-18:1)  (endoplasmic reticulum membrane)

1788. isa phosphatidylcholine for PC (1-16:0, 2-18:1) (r_3992)
   phosphatidylcholine (1-16:0, 2-18:1) => phosphatidylcholine  (endoplasmic reticulum membrane)

1789. PC phospholipase B (1-16:0, 2-18:1), ER membrane (r_3026)
   H2O + phosphatidylcholine (1-16:0, 2-18:1) => H+ + oleate + 1-acylglycerophosphocholine (16:0)  (endoplasmic reticulum membrane)

1790. isa phosphatidylethanolamine for PE (1-16:0, 2-18:1) (r_4001)
   phosphatidylethanolamine (1-16:0, 2-18:1) => phosphatidylethanolamine  (endoplasmic reticulum membrane)

1791. cholinephosphotransferase (1-16:0, 2-18:1), ER membrane (r_2532)
   diglyceride (1-16:0, 2-18:1) + CDP-choline => H+ + CMP + phosphatidylcholine (1-16:0, 2-18:1)  (endoplasmic reticulum membrane)

1792. diacylglycerol acyltransferase (1-16:0, 2-18:1, 3-16:1), ER membrane (r_2377)
   palmitoleoyl-CoA + diglyceride (1-16:0, 2-18:1) => CoA + triglyceride (1-16:0, 2-18:1, 3-16:1)  (endoplasmic reticulum membrane)

1793. DAG kinase (1-16:0, 2-18:1), ER membrane (r_2516)
   diglyceride (1-16:0, 2-18:1) + CTP => H+ + phosphatidate (1-16:0, 2-18:1) + CDP  (endoplasmic reticulum membrane)

1794. diacylglycerol acyltransferase (1-16:0, 2-18:1, 3-18:0), ER membrane (r_2385)
   stearoyl-CoA + diglyceride (1-16:0, 2-18:1) => CoA + triglyceride (1-16:0, 2-18:1, 3-18:0)  (endoplasmic reticulum membrane)

1795. isa triglyceride for TAG (1-16:0, 2-18:1, 3-18:0) (r_4023)
   triglyceride (1-16:0, 2-18:1, 3-18:0) => triglyceride  (endoplasmic reticulum membrane)

1796. 1-acyl-sn-glycerol-3-phosphate acyltransferase (1-16:0, 2-16:1), ER membrane (r_2332)
   palmitoleoyl-CoA + 1-acyl-sn-glycerol 3-phosphate (16:0) => CoA + phosphatidate (1-16:0, 2-16:1)  (endoplasmic reticulum membrane)

1797. CDP-diacylglycerol synthase (1-16:0, 2-16:1), ER membrane (r_2432)
   H+ + phosphatidate (1-16:0, 2-16:1) + CTP <=> diphosphate + CDP-diacylglycerol (1-16:0, 2-16:1)  (endoplasmic reticulum membrane)

1798. PI synthase (1-16:0, 2-16:1), ER membrane (r_2454)
   CDP-diacylglycerol (1-16:0, 2-16:1) + myo-inositol => H+ + CMP + 1-phosphatidyl-1D-myo-inositol (1-16:0, 2-16:1)  (endoplasmic reticulum membrane)

1799. PS synthase (1-16:0, 2-16:1), ER membrane (r_2446)
   CDP-diacylglycerol (1-16:0, 2-16:1) + L-serine => H+ + CMP + phosphatidyl-L-serine (1-16:0, 2-16:1)  (endoplasmic reticulum membrane)

1800. isa phosphatidyl-L-serine for PS (1-16:0, 2-16:1) (r_3979)
   phosphatidyl-L-serine (1-16:0, 2-16:1) => phosphatidyl-L-serine  (endoplasmic reticulum membrane)

1801. PA phosphatase (1-16:0, 2-16:1), ER membrane (r_2344)
   H2O + phosphatidate (1-16:0, 2-16:1) => phosphate + diglyceride (1-16:0, 2-16:1)  (endoplasmic reticulum membrane)

1802. ethanolaminephosphotransferase (1-16:0, 2-16:1), ER membrane (r_2520)
   diglyceride (1-16:0, 2-16:1) + CDP-ethanolamine => H+ + CMP + phosphatidylethanolamine (1-16:0, 2-16:1)  (endoplasmic reticulum membrane)

1803. PE methyltransferase (1-16:0, 2-16:1), ER membrane (r_2488)
   phosphatidylethanolamine (1-16:0, 2-16:1) + S-adenosyl-L-methionine => H+ + S-adenosyl-L-homocysteine + phosphatidyl-N-methylethanolamine (1-16:0, 2-16:1)  (endoplasmic reticulum membrane)

1804. phosphatidyl-N-methylethanolamine methyltransferase (1-16:0, 2-16:1), ER membrane (r_2496)
   S-adenosyl-L-methionine + phosphatidyl-N-methylethanolamine (1-16:0, 2-16:1) => H+ + S-adenosyl-L-homocysteine + phosphatidyl-N,N-dimethylethanolamine (1-16:0, 2-16:1)  (endoplasmic reticulum membrane)

1805. phosphatidyl-N,N-dimethylethanolamine methyltransferase (1-16:0, 2-16:1), ER membrane (r_2504)
   S-adenosyl-L-methionine + phosphatidyl-N,N-dimethylethanolamine (1-16:0, 2-16:1) => H+ + S-adenosyl-L-homocysteine + phosphatidylcholine (1-16:0, 2-16:1)  (endoplasmic reticulum membrane)

1806. isa phosphatidylcholine for PC (1-16:0, 2-16:1) (r_3988)
   phosphatidylcholine (1-16:0, 2-16:1) => phosphatidylcholine  (endoplasmic reticulum membrane)

1807. PC phospholipase B (1-16:0, 2-16:1), ER membrane (r_3022)
   H2O + phosphatidylcholine (1-16:0, 2-16:1) => H+ + palmitoleate + 1-acylglycerophosphocholine (16:0)  (endoplasmic reticulum membrane)

1808. isa phosphatidylethanolamine for PE (1-16:0, 2-16:1) (r_3997)
   phosphatidylethanolamine (1-16:0, 2-16:1) => phosphatidylethanolamine  (endoplasmic reticulum membrane)

1809. cholinephosphotransferase (1-16:0, 2-16:1), ER membrane (r_2528)
   diglyceride (1-16:0, 2-16:1) + CDP-choline => H+ + CMP + phosphatidylcholine (1-16:0, 2-16:1)  (endoplasmic reticulum membrane)

1810. diacylglycerol acyltransferase (1-16:0, 2-16:1, 3-16:1), ER membrane (r_2376)
   palmitoleoyl-CoA + diglyceride (1-16:0, 2-16:1) => CoA + triglyceride (1-16:0, 2-16:1, 3-16:1)  (endoplasmic reticulum membrane)

1811. DAG kinase (1-16:0, 2-16:1), ER membrane (r_2512)
   diglyceride (1-16:0, 2-16:1) + CTP => H+ + phosphatidate (1-16:0, 2-16:1) + CDP  (endoplasmic reticulum membrane)

1812. diacylglycerol acyltransferase (1-16:0, 2-16:1, 3-16:0), ER membrane (r_2368)
   palmitoyl-CoA + diglyceride (1-16:0, 2-16:1) => CoA + triglyceride (1-16:0, 2-16:1, 3-16:0)  (endoplasmic reticulum membrane)

1813. isa triglyceride for TAG (1-16:0, 2-16:1, 3-16:0) (r_4006)
   triglyceride (1-16:0, 2-16:1, 3-16:0) => triglyceride  (endoplasmic reticulum membrane)

1814. diacylglycerol acyltransferase (1-16:0, 2-16:1, 3-18:0), ER membrane (r_2384)
   stearoyl-CoA + diglyceride (1-16:0, 2-16:1) => CoA + triglyceride (1-16:0, 2-16:1, 3-18:0)  (endoplasmic reticulum membrane)

1815. isa triglyceride for TAG (1-16:0, 2-16:1, 3-18:0) (r_4022)
   triglyceride (1-16:0, 2-16:1, 3-18:0) => triglyceride  (endoplasmic reticulum membrane)

1816. glycerol-3-phosphate acyltransferase (16:0), ER membrane (r_2308)
   palmitoyl-CoA + glycerol 3-phosphate => CoA + 1-acyl-sn-glycerol 3-phosphate (16:0)  (endoplasmic reticulum membrane)

1817. palmitoyl-CoA desaturase (n-C16:0CoA -> n-C16:1CoA), ER membrane (r_2182)
   H+ + palmitoyl-CoA + oxygen + NADH => 2 H2O + palmitoleoyl-CoA + NAD  (endoplasmic reticulum membrane)

1818. diacylglycerol acyltransferase (1-16:1, 2-18:1, 3-16:1), ER membrane (r_2379)
   palmitoleoyl-CoA + diglyceride (1-16:1, 2-18:1) => CoA + triglyceride (1-16:1, 2-18:1, 3-16:1)  (endoplasmic reticulum membrane)

1819. glycerol-3-phosphate acyltransferase (16:1), ER membrane (r_2309)
   palmitoleoyl-CoA + glycerol 3-phosphate => CoA + 1-acyl-sn-glycerol 3-phosphate (16:1)  (endoplasmic reticulum membrane)

1820. 1-acyl-sn-glycerol-3-phosphate acyltransferase (1-16:1, 2-16:1), ER membrane (r_2334)
   palmitoleoyl-CoA + 1-acyl-sn-glycerol 3-phosphate (16:1) => CoA + phosphatidate (1-16:1, 2-16:1)  (endoplasmic reticulum membrane)

1821. CDP-diacylglycerol synthase (1-16:1, 2-16:1), ER membrane (r_2433)
   H+ + phosphatidate (1-16:1, 2-16:1) + CTP <=> diphosphate + CDP-diacylglycerol (1-16:1, 2-16:1)  (endoplasmic reticulum membrane)

1822. PS synthase (1-16:1, 2-16:1), ER membrane (r_2447)
   CDP-diacylglycerol (1-16:1, 2-16:1) + L-serine => H+ + CMP + phosphatidyl-L-serine (1-16:1, 2-16:1)  (endoplasmic reticulum membrane)

1823. isa phosphatidyl-L-serine for PS (1-16:1, 2-16:1) (r_3980)
   phosphatidyl-L-serine (1-16:1, 2-16:1) => phosphatidyl-L-serine  (endoplasmic reticulum membrane)

1824. PI synthase (1-16:1, 2-16:1), ER membrane (r_2455)
   CDP-diacylglycerol (1-16:1, 2-16:1) + myo-inositol => H+ + CMP + 1-phosphatidyl-1D-myo-inositol (1-16:1, 2-16:1)  (endoplasmic reticulum membrane)

1825. PA phosphatase (1-16:1, 2-16:1), ER membrane (r_2346)
   H2O + phosphatidate (1-16:1, 2-16:1) => phosphate + diglyceride (1-16:1, 2-16:1)  (endoplasmic reticulum membrane)

1826. cholinephosphotransferase (1-16:1, 2-16:1), ER membrane (r_2529)
   diglyceride (1-16:1, 2-16:1) + CDP-choline => H+ + CMP + phosphatidylcholine (1-16:1, 2-16:1)  (endoplasmic reticulum membrane)

1827. isa phosphatidylcholine for PC (1-16:1, 2-16:1) (r_3989)
   phosphatidylcholine (1-16:1, 2-16:1) => phosphatidylcholine  (endoplasmic reticulum membrane)

1828. PC phospholipase B (1-16:1, 2-16:1), ER membrane (r_3023)
   H2O + phosphatidylcholine (1-16:1, 2-16:1) => H+ + palmitoleate + 1-acylglycerophosphocholine (16:1)  (endoplasmic reticulum membrane)

1829. ethanolaminephosphotransferase (1-16:1, 2-16:1), ER membrane (r_2521)
   diglyceride (1-16:1, 2-16:1) + CDP-ethanolamine => H+ + CMP + phosphatidylethanolamine (1-16:1, 2-16:1)  (endoplasmic reticulum membrane)

1830. PE methyltransferase (1-16:1, 2-16:1), ER membrane (r_2489)
   S-adenosyl-L-methionine + phosphatidylethanolamine (1-16:1, 2-16:1) => H+ + S-adenosyl-L-homocysteine + phosphatidyl-N-methylethanolamine (1-16:1, 2-16:1)  (endoplasmic reticulum membrane)

1831. phosphatidyl-N-methylethanolamine methyltransferase (1-16:1, 2-16:1), ER membrane (r_2497)
   S-adenosyl-L-methionine + phosphatidyl-N-methylethanolamine (1-16:1, 2-16:1) => H+ + S-adenosyl-L-homocysteine + phosphatidyl-N,N-dimethylethanolamine (1-16:1, 2-16:1)  (endoplasmic reticulum membrane)

1832. phosphatidyl-N,N-dimethylethanolamine methyltransferase (1-16:1, 2-16:1), ER membrane (r_2505)
   S-adenosyl-L-methionine + phosphatidyl-N,N-dimethylethanolamine (1-16:1, 2-16:1) => H+ + S-adenosyl-L-homocysteine + phosphatidylcholine (1-16:1, 2-16:1)  (endoplasmic reticulum membrane)

1833. isa phosphatidylethanolamine for PE (1-16:1, 2-16:1) (r_3998)
   phosphatidylethanolamine (1-16:1, 2-16:1) => phosphatidylethanolamine  (endoplasmic reticulum membrane)

1834. DAG kinase (1-16:1, 2-16:1), ER membrane (r_2513)
   diglyceride (1-16:1, 2-16:1) + CTP => H+ + phosphatidate (1-16:1, 2-16:1) + CDP  (endoplasmic reticulum membrane)

1835. diacylglycerol acyltransferase (1-16:1, 2-16:1, 3-16:1), ER membrane (r_2378)
   palmitoleoyl-CoA + diglyceride (1-16:1, 2-16:1) => CoA + triglyceride (1-16:1, 2-16:1, 3-16:1)  (endoplasmic reticulum membrane)

1836. diacylglycerol acyltransferase (1-16:1, 2-16:1, 3-18:0), ER membrane (r_2386)
   stearoyl-CoA + diglyceride (1-16:1, 2-16:1) => CoA + triglyceride (1-16:1, 2-16:1, 3-18:0)  (endoplasmic reticulum membrane)

1837. isa triglyceride for TAG (1-16:1, 2-16:1, 3-18:0) (r_4024)
   triglyceride (1-16:1, 2-16:1, 3-18:0) => triglyceride  (endoplasmic reticulum membrane)

1838. diacylglycerol acyltransferase (1-16:1, 2-16:1, 3-16:0), ER membrane (r_2370)
   palmitoyl-CoA + diglyceride (1-16:1, 2-16:1) => CoA + triglyceride (1-16:1, 2-16:1, 3-16:0)  (endoplasmic reticulum membrane)

1839. isa triglyceride for TAG (1-16:1, 2-16:1, 3-16:0) (r_4008)
   triglyceride (1-16:1, 2-16:1, 3-16:0) => triglyceride  (endoplasmic reticulum membrane)

1840. diacylglycerol acyltransferase (1-18:0, 2-16:1, 3-16:1), ER membrane (r_2380)
   palmitoleoyl-CoA + diglyceride (1-18:0, 2-16:1) => CoA + triglyceride (1-18:0, 2-16:1, 3-16:1)  (endoplasmic reticulum membrane)

1841. diacylglycerol acyltransferase (1-18:0, 2-18:1, 3-16:1), ER membrane (r_2381)
   palmitoleoyl-CoA + diglyceride (1-18:0, 2-18:1) => CoA + triglyceride (1-18:0, 2-18:1, 3-16:1)  (endoplasmic reticulum membrane)

1842. acyl-CoA:sterol acyltransferase (palmitoleoyl-CoA:zymosterol), ER membrane (r_0135)
   palmitoleoyl-CoA + zymosterol <=> CoA + zymosteryl palmitoleate  (endoplasmic reticulum membrane)

1843. acyl-CoA:sterol acyltransferase (palmitoleoyl-CoA:lanosterol), ER membrane (r_0134)
   palmitoleoyl-CoA + lanosterol <=> CoA + lanosteryl palmitoleate  (endoplasmic reticulum membrane)

1844. acyl-CoA:sterol acyltransferase (palmitoleoyl-CoA:fecosterol), ER membrane (r_0133)
   palmitoleoyl-CoA + fecosterol <=> CoA + fecosteryl palmitoleate  (endoplasmic reticulum membrane)

1845. acyl-CoA:sterol acyltransferase (palmitoleoyl-CoA:ergosterol), ER membrane (r_0132)
   palmitoleoyl-CoA + ergosterol <=> CoA + ergosteryl palmitoleate  (endoplasmic reticulum membrane)

1846. isa ergosterol ester for ergosteryl palmitoleate (r_3971)
   ergosteryl palmitoleate => ergosterol ester  (endoplasmic reticulum membrane)

1847. acyl-CoA:sterol acyltransferase (palmitoleoyl-CoA:episterol), ER membrane (r_0131)
   palmitoleoyl-CoA + episterol <=> CoA + episteryl palmitoleate  (endoplasmic reticulum membrane)

1848. diacylglycerol acyltransferase (1-18:0, 2-18:1, 3-16:0), ER membrane (r_2373)
   palmitoyl-CoA + diglyceride (1-18:0, 2-18:1) => CoA + triglyceride (1-18:0, 2-18:1, 3-16:0)  (endoplasmic reticulum membrane)

1849. isa triglyceride for TAG (1-18:0, 2-18:1, 3-16:0) (r_4011)
   triglyceride (1-18:0, 2-18:1, 3-16:0) => triglyceride  (endoplasmic reticulum membrane)

1850. diacylglycerol acyltransferase (1-18:0, 2-16:1, 3-16:0), ER membrane (r_2372)
   palmitoyl-CoA + diglyceride (1-18:0, 2-16:1) => CoA + triglyceride (1-18:0, 2-16:1, 3-16:0)  (endoplasmic reticulum membrane)

1851. isa triglyceride for TAG (1-18:0, 2-16:1, 3-16:0) (r_4010)
   triglyceride (1-18:0, 2-16:1, 3-16:0) => triglyceride  (endoplasmic reticulum membrane)

1852. diacylglycerol acyltransferase (1-16:1, 2-18:1, 3-16:0), ER membrane (r_2371)
   palmitoyl-CoA + diglyceride (1-16:1, 2-18:1) => CoA + triglyceride (1-16:1, 2-18:1, 3-16:0)  (endoplasmic reticulum membrane)

1853. isa triglyceride for TAG (1-16:1, 2-18:1, 3-16:0) (r_4009)
   triglyceride (1-16:1, 2-18:1, 3-16:0) => triglyceride  (endoplasmic reticulum membrane)

1854. ethanolaminephosphotransferase (1-18:0, 2-16:1), ER membrane (r_2522)
   diglyceride (1-18:0, 2-16:1) + CDP-ethanolamine => H+ + CMP + phosphatidylethanolamine (1-18:0, 2-16:1)  (endoplasmic reticulum membrane)

1855. PE methyltransferase (1-18:0, 2-16:1), ER membrane (r_2490)
   S-adenosyl-L-methionine + phosphatidylethanolamine (1-18:0, 2-16:1) => H+ + S-adenosyl-L-homocysteine + phosphatidyl-N-methylethanolamine (1-18:0, 2-16:1)  (endoplasmic reticulum membrane)

1856. phosphatidyl-N-methylethanolamine methyltransferase (1-18:0, 2-16:1), ER membrane (r_2498)
   S-adenosyl-L-methionine + phosphatidyl-N-methylethanolamine (1-18:0, 2-16:1) => H+ + S-adenosyl-L-homocysteine + phosphatidyl-N,N-dimethylethanolamine (1-18:0, 2-16:1)  (endoplasmic reticulum membrane)

1857. phosphatidyl-N,N-dimethylethanolamine methyltransferase (1-18:0, 2-16:1), ER membrane (r_2506)
   S-adenosyl-L-methionine + phosphatidyl-N,N-dimethylethanolamine (1-18:0, 2-16:1) => H+ + S-adenosyl-L-homocysteine + phosphatidylcholine (1-18:0, 2-16:1)  (endoplasmic reticulum membrane)

1858. isa phosphatidylcholine for PC (1-18:0, 2-16:1) (r_3990)
   phosphatidylcholine (1-18:0, 2-16:1) => phosphatidylcholine  (endoplasmic reticulum membrane)

1859. PC phospholipase B (1-18:0, 2-16:1), ER membrane (r_3024)
   H2O + phosphatidylcholine (1-18:0, 2-16:1) => H+ + palmitoleate + 1-acylglycerophosphocholine (18:0)  (endoplasmic reticulum membrane)

1860. isa phosphatidylethanolamine for PE (1-18:0, 2-16:1) (r_3999)
   phosphatidylethanolamine (1-18:0, 2-16:1) => phosphatidylethanolamine  (endoplasmic reticulum membrane)

1861. cholinephosphotransferase (1-18:0, 2-16:1), ER membrane (r_2530)
   diglyceride (1-18:0, 2-16:1) + CDP-choline => H+ + CMP + phosphatidylcholine (1-18:0, 2-16:1)  (endoplasmic reticulum membrane)

1862. DAG kinase (1-18:0, 2-16:1), ER membrane (r_2514)
   diglyceride (1-18:0, 2-16:1) + CTP => H+ + phosphatidate (1-18:0, 2-16:1) + CDP  (endoplasmic reticulum membrane)

1863. CDP-diacylglycerol synthase (1-18:0, 2-16:1), ER membrane (r_2434)
   H+ + phosphatidate (1-18:0, 2-16:1) + CTP <=> diphosphate + CDP-diacylglycerol (1-18:0, 2-16:1)  (endoplasmic reticulum membrane)

1864. PS synthase (1-18:0, 2-16:1), ER membrane (r_2448)
   CDP-diacylglycerol (1-18:0, 2-16:1) + L-serine => H+ + CMP + phosphatidyl-L-serine (1-18:0, 2-16:1)  (endoplasmic reticulum membrane)

1865. isa phosphatidyl-L-serine for PS (1-18:0, 2-16:1) (r_3981)
   phosphatidyl-L-serine (1-18:0, 2-16:1) => phosphatidyl-L-serine  (endoplasmic reticulum membrane)

1866. PI synthase (1-18:0, 2-16:1), ER membrane (r_2456)
   CDP-diacylglycerol (1-18:0, 2-16:1) + myo-inositol => H+ + CMP + 1-phosphatidyl-1D-myo-inositol (1-18:0, 2-16:1)  (endoplasmic reticulum membrane)

1867. diacylglycerol acyltransferase (1-18:0, 2-16:1, 3-18:0), ER membrane (r_2388)
   stearoyl-CoA + diglyceride (1-18:0, 2-16:1) => CoA + triglyceride (1-18:0, 2-16:1, 3-18:0)  (endoplasmic reticulum membrane)

1868. isa triglyceride for TAG (1-18:0, 2-16:1, 3-18:0) (r_4026)
   triglyceride (1-18:0, 2-16:1, 3-18:0) => triglyceride  (endoplasmic reticulum membrane)

1869. stearoyl-CoA desaturase (n-C18:0CoA -> n-C18:1CoA), ER membrane (r_2183)
   H+ + stearoyl-CoA + oxygen + NADH => 2 H2O + NAD + oleoyl-CoA  (endoplasmic reticulum membrane)

1870. diacylglycerol acyltransferase (1-16:1, 2-18:1, 3-18:0), ER membrane (r_2387)
   stearoyl-CoA + diglyceride (1-16:1, 2-18:1) => CoA + triglyceride (1-16:1, 2-18:1, 3-18:0)  (endoplasmic reticulum membrane)

1871. isa triglyceride for TAG (1-16:1, 2-18:1, 3-18:0) (r_4025)
   triglyceride (1-16:1, 2-18:1, 3-18:0) => triglyceride  (endoplasmic reticulum membrane)

1872. diacylglycerol acyltransferase (1-18:0, 2-18:1, 3-18:0), ER membrane (r_2389)
   stearoyl-CoA + diglyceride (1-18:0, 2-18:1) => CoA + triglyceride (1-18:0, 2-18:1, 3-18:0)  (endoplasmic reticulum membrane)

1873. isa triglyceride for TAG (1-18:0, 2-18:1, 3-18:0) (r_4027)
   triglyceride (1-18:0, 2-18:1, 3-18:0) => triglyceride  (endoplasmic reticulum membrane)

1874. ethanolaminephosphotransferase (1-16:1, 2-18:1), ER membrane (r_2525)
   diglyceride (1-16:1, 2-18:1) + CDP-ethanolamine => H+ + CMP + phosphatidylethanolamine (1-16:1, 2-18:1)  (endoplasmic reticulum membrane)

1875. PE methyltransferase (1-16:1, 2-18:1), ER membrane (r_2493)
   S-adenosyl-L-methionine + phosphatidylethanolamine (1-16:1, 2-18:1) => H+ + S-adenosyl-L-homocysteine + phosphatidyl-N-methylethanolamine (1-16:1, 2-18:1)  (endoplasmic reticulum membrane)

1876. phosphatidyl-N-methylethanolamine methyltransferase (1-16:1, 2-18:1), ER membrane (r_2501)
   S-adenosyl-L-methionine + phosphatidyl-N-methylethanolamine (1-16:1, 2-18:1) => H+ + S-adenosyl-L-homocysteine + phosphatidyl-N,N-dimethylethanolamine (1-16:1, 2-18:1)  (endoplasmic reticulum membrane)

1877. phosphatidyl-N,N-dimethylethanolamine methyltransferase (1-16:1, 2-18:1), ER membrane (r_2509)
   S-adenosyl-L-methionine + phosphatidyl-N,N-dimethylethanolamine (1-16:1, 2-18:1) => H+ + S-adenosyl-L-homocysteine + phosphatidylcholine (1-16:1, 2-18:1)  (endoplasmic reticulum membrane)

1878. isa phosphatidylcholine for PC (1-16:1, 2-18:1) (r_3993)
   phosphatidylcholine (1-16:1, 2-18:1) => phosphatidylcholine  (endoplasmic reticulum membrane)

1879. PC phospholipase B (1-16:1, 2-18:1), ER membrane (r_3027)
   H2O + phosphatidylcholine (1-16:1, 2-18:1) => H+ + oleate + 1-acylglycerophosphocholine (16:1)  (endoplasmic reticulum membrane)

1880. isa phosphatidylethanolamine for PE (1-16:1, 2-18:1) (r_4002)
   phosphatidylethanolamine (1-16:1, 2-18:1) => phosphatidylethanolamine  (endoplasmic reticulum membrane)

1881. cholinephosphotransferase (1-16:1, 2-18:1), ER membrane (r_2533)
   diglyceride (1-16:1, 2-18:1) + CDP-choline => H+ + CMP + phosphatidylcholine (1-16:1, 2-18:1)  (endoplasmic reticulum membrane)

1882. DAG kinase (1-16:1, 2-18:1), ER membrane (r_2517)
   diglyceride (1-16:1, 2-18:1) + CTP => H+ + phosphatidate (1-16:1, 2-18:1) + CDP  (endoplasmic reticulum membrane)

1883. ethanolaminephosphotransferase (1-18:0, 2-18:1), ER membrane (r_2526)
   diglyceride (1-18:0, 2-18:1) + CDP-ethanolamine => H+ + CMP + phosphatidylethanolamine (1-18:0, 2-18:1)  (endoplasmic reticulum membrane)

1884. PE methyltransferase (1-18:0, 2-18:1), ER membrane (r_2494)
   S-adenosyl-L-methionine + phosphatidylethanolamine (1-18:0, 2-18:1) => H+ + S-adenosyl-L-homocysteine + phosphatidyl-N-methylethanolamine (1-18:0, 2-18:1)  (endoplasmic reticulum membrane)

1885. phosphatidyl-N-methylethanolamine methyltransferase (1-18:0, 2-18:1), ER membrane (r_2502)
   S-adenosyl-L-methionine + phosphatidyl-N-methylethanolamine (1-18:0, 2-18:1) => H+ + S-adenosyl-L-homocysteine + phosphatidyl-N,N-dimethylethanolamine (1-18:0, 2-18:1)  (endoplasmic reticulum membrane)

1886. phosphatidyl-N,N-dimethylethanolamine methyltransferase (1-18:0, 2-18:1), ER membrane (r_2510)
   S-adenosyl-L-methionine + phosphatidyl-N,N-dimethylethanolamine (1-18:0, 2-18:1) => H+ + S-adenosyl-L-homocysteine + phosphatidylcholine (1-18:0, 2-18:1)  (endoplasmic reticulum membrane)

1887. isa phosphatidylcholine for PC (1-18:0, 2-18:1) (r_3994)
   phosphatidylcholine (1-18:0, 2-18:1) => phosphatidylcholine  (endoplasmic reticulum membrane)

1888. PC phospholipase B (1-18:0, 2-18:1), ER membrane (r_3028)
   H2O + phosphatidylcholine (1-18:0, 2-18:1) => H+ + oleate + 1-acylglycerophosphocholine (18:0)  (endoplasmic reticulum membrane)

1889. isa phosphatidylethanolamine for PE (1-18:0, 2-18:1) (r_4003)
   phosphatidylethanolamine (1-18:0, 2-18:1) => phosphatidylethanolamine  (endoplasmic reticulum membrane)

1890. cholinephosphotransferase (1-18:0, 2-18:1), ER membrane (r_2534)
   diglyceride (1-18:0, 2-18:1) + CDP-choline => H+ + CMP + phosphatidylcholine (1-18:0, 2-18:1)  (endoplasmic reticulum membrane)

1891. DAG kinase (1-18:0, 2-18:1), ER membrane (r_2518)
   diglyceride (1-18:0, 2-18:1) + CTP => H+ + phosphatidate (1-18:0, 2-18:1) + CDP  (endoplasmic reticulum membrane)

1892. CDP-diacylglycerol synthase (1-18:0, 2-18:1), ER membrane (r_2438)
   H+ + phosphatidate (1-18:0, 2-18:1) + CTP <=> diphosphate + CDP-diacylglycerol (1-18:0, 2-18:1)  (endoplasmic reticulum membrane)

1893. PS synthase (1-18:0, 2-18:1), ER membrane (r_2452)
   CDP-diacylglycerol (1-18:0, 2-18:1) + L-serine => H+ + CMP + phosphatidyl-L-serine (1-18:0, 2-18:1)  (endoplasmic reticulum membrane)

1894. isa phosphatidyl-L-serine for PS (1-18:0, 2-18:1) (r_3985)
   phosphatidyl-L-serine (1-18:0, 2-18:1) => phosphatidyl-L-serine  (endoplasmic reticulum membrane)

1895. PI synthase (1-18:0, 2-18:1), ER membrane (r_2460)
   CDP-diacylglycerol (1-18:0, 2-18:1) + myo-inositol => H+ + CMP + 1-phosphatidyl-1D-myo-inositol (1-18:0, 2-18:1)  (endoplasmic reticulum membrane)

1896. fatty-acid--CoA ligase (dodecanoate), ER membrane (r_2194)
   CoA + ATP + laurate <=> lauroyl-CoA + AMP + diphosphate  (endoplasmic reticulum membrane)

1897. elongase I (3-oxotetradecanoyl-CoA) (r_2154)
   lauroyl-CoA + malonyl-CoA + H+ => CO2 + CoA + 3-oxotetradecanoyl-CoA  (endoplasmic reticulum membrane)

1898. B-ketoacyl-CoA reductase ((S)-3-hydroxytetradecanoyl-CoA) (r_2161)
   H+ + 3-oxotetradecanoyl-CoA + NADPH => NADP(+) + (S)-3-hydroxytetradecanoyl-CoA  (endoplasmic reticulum membrane)

1899. B-hydroxyacyl-CoA dehydratase (trans-tetradec-2-enoyl-CoA) (r_2168)
   (S)-3-hydroxytetradecanoyl-CoA <=> H2O + trans-tetradec-2-enoyl-CoA  (endoplasmic reticulum membrane)

1900. trans-2-enoyl-CoA reductase (n-C14:0CoA) (r_2175)
   H+ + NADPH + trans-tetradec-2-enoyl-CoA => myristoyl-CoA + NADP(+)  (endoplasmic reticulum membrane)

1901. PI 3,5-P2 phosphatase (1-16:0, 2-16:1), cell envelope (r_3176)
   H2O + 1-phosphatidyl-1D-myo-inositol 3,5-bisphosphate (1-16:0, 2-16:1) => 1-phosphatidyl-1D-myo-inositol 3-phosphate (1-16:0, 2-16:1) + phosphate  (cell envelope)

1902. PI 3-P phosphatase (1-16:0, 2-16:1), cell envelope (r_3112)
   H2O + 1-phosphatidyl-1D-myo-inositol 3-phosphate (1-16:0, 2-16:1) => 1-phosphatidyl-1D-myo-inositol (1-16:0, 2-16:1) + phosphate  (cell envelope)

1903. phosphatidylinositol 4-kinase (1-16:0, 2-16:1), cell envelope (r_2820)
   ATP + 1-phosphatidyl-1D-myo-inositol (1-16:0, 2-16:1) => H+ + ADP + 1-phosphatidyl-1D-myo-inositol 4-phosphate (1-16:0, 2-16:1)  (cell envelope)

1904. PI 4-P 5-kinase (1-16:0, 2-16:1), cell envelope (r_2868)
   ATP + 1-phosphatidyl-1D-myo-inositol 4-phosphate (1-16:0, 2-16:1) => H+ + ADP + 1-phosphatidyl-1D-myo-inositol 4,5-bisphosphate (1-16:0, 2-16:1)  (cell envelope)

1905. PI 4,5-P2 phosphatase (1-16:0, 2-16:1), cell envelope (r_3192)
   1-phosphatidyl-1D-myo-inositol 4,5-bisphosphate (1-16:0, 2-16:1) + H2O => 1-phosphatidyl-1D-myo-inositol 4-phosphate (1-16:0, 2-16:1) + phosphate  (cell envelope)

1906. PI 4-P phosphatase (1-16:0, 2-16:1), cell envelope (r_3144)
   1-phosphatidyl-1D-myo-inositol 4-phosphate (1-16:0, 2-16:1) + H2O => 1-phosphatidyl-1D-myo-inositol (1-16:0, 2-16:1) + phosphate  (cell envelope)

1907. PI phospholipase B (1-16:0, 2-16:1), cell envelope (r_3070)
   1-phosphatidyl-1D-myo-inositol (1-16:0, 2-16:1) + H2O => H+ + palmitoleate + 1-acylglycerophosphoinositol (16:0)  (cell envelope)

1908. PI 3,5-P2 phosphatase (1-16:1, 2-16:1), cell envelope (r_3177)
   H2O + 1-phosphatidyl-1D-myo-inositol 3,5-bisphosphate (1-16:1, 2-16:1) => phosphate + 1-phosphatidyl-1D-myo-inositol 3-phosphate (1-16:1, 2-16:1)  (cell envelope)

1909. PI 3-P phosphatase (1-16:1, 2-16:1), cell envelope (r_3113)
   H2O + 1-phosphatidyl-1D-myo-inositol 3-phosphate (1-16:1, 2-16:1) => 1-phosphatidyl-1D-myo-inositol (1-16:1, 2-16:1) + phosphate  (cell envelope)

1910. PI phospholipase B (1-16:1, 2-16:1), cell envelope (r_3071)
   1-phosphatidyl-1D-myo-inositol (1-16:1, 2-16:1) + H2O => H+ + palmitoleate + 1-acylglycerophosphoinositol (16:1)  (cell envelope)

1911. phosphatidylinositol 4-kinase (1-16:1, 2-16:1), cell envelope (r_2821)
   ATP + 1-phosphatidyl-1D-myo-inositol (1-16:1, 2-16:1) => H+ + ADP + 1-phosphatidyl-1D-myo-inositol 4-phosphate (1-16:1, 2-16:1)  (cell envelope)

1912. PI 4-P 5-kinase (1-16:1, 2-16:1), cell envelope (r_2869)
   ATP + 1-phosphatidyl-1D-myo-inositol 4-phosphate (1-16:1, 2-16:1) => H+ + ADP + 1-phosphatidyl-1D-myo-inositol 4,5-bisphosphate (1-16:1, 2-16:1)  (cell envelope)

1913. PI 4,5-P2 phosphatase (1-16:1, 2-16:1), cell envelope (r_3193)
   1-phosphatidyl-1D-myo-inositol 4,5-bisphosphate (1-16:1, 2-16:1) + H2O => 1-phosphatidyl-1D-myo-inositol 4-phosphate (1-16:1, 2-16:1) + phosphate  (cell envelope)

1914. PI 4-P phosphatase (1-16:1, 2-16:1), cell envelope (r_3145)
   1-phosphatidyl-1D-myo-inositol 4-phosphate (1-16:1, 2-16:1) + H2O => 1-phosphatidyl-1D-myo-inositol (1-16:1, 2-16:1) + phosphate  (cell envelope)

1915. PI 3,5-P2 phosphatase (1-18:0, 2-16:1), cell envelope (r_3178)
   H2O + 1-phosphatidyl-1D-myo-inositol 3,5-bisphosphate (1-18:0, 2-16:1) => phosphate + 1-phosphatidyl-1D-myo-inositol 3-phosphate (1-18:0, 2-16:1)  (cell envelope)

1916. PI 3-P phosphatase (1-18:0, 2-16:1), cell envelope (r_3114)
   H2O + 1-phosphatidyl-1D-myo-inositol 3-phosphate (1-18:0, 2-16:1) => 1-phosphatidyl-1D-myo-inositol (1-18:0, 2-16:1) + phosphate  (cell envelope)

1917. phosphatidylinositol 4-kinase (1-18:0, 2-16:1), cell envelope (r_2822)
   ATP + 1-phosphatidyl-1D-myo-inositol (1-18:0, 2-16:1) => H+ + ADP + 1-phosphatidyl-1D-myo-inositol 4-phosphate (1-18:0, 2-16:1)  (cell envelope)

1918. PI 4-P 5-kinase (1-18:0, 2-16:1), cell envelope (r_2870)
   ATP + 1-phosphatidyl-1D-myo-inositol 4-phosphate (1-18:0, 2-16:1) => H+ + ADP + 1-phosphatidyl-1D-myo-inositol 4,5-bisphosphate (1-18:0, 2-16:1)  (cell envelope)

1919. PI 4,5-P2 phosphatase (1-18:0, 2-16:1), cell envelope (r_3194)
   1-phosphatidyl-1D-myo-inositol 4,5-bisphosphate (1-18:0, 2-16:1) + H2O => 1-phosphatidyl-1D-myo-inositol 4-phosphate (1-18:0, 2-16:1) + phosphate  (cell envelope)

1920. PI 4-P phosphatase (1-18:0, 2-16:1), cell envelope (r_3146)
   1-phosphatidyl-1D-myo-inositol 4-phosphate (1-18:0, 2-16:1) + H2O => 1-phosphatidyl-1D-myo-inositol (1-18:0, 2-16:1) + phosphate  (cell envelope)

1921. PI phospholipase B (1-18:0, 2-16:1), cell envelope (r_3072)
   1-phosphatidyl-1D-myo-inositol (1-18:0, 2-16:1) + H2O => H+ + palmitoleate + 1-acylglycerophosphoinositol (18:0)  (cell envelope)

1922. PI 3,5-P2 phosphatase (1-18:1, 2-16:1), cell envelope (r_3179)
   H2O + 1-phosphatidyl-1D-myo-inositol 3,5-bisphosphate (1-18:1, 2-16:1) => phosphate + 1-phosphatidyl-1D-myo-inositol 3-phosphate (1-18:1, 2-16:1)  (cell envelope)

1923. PI 3-P phosphatase (1-18:1, 2-16:1), cell envelope (r_3115)
   H2O + 1-phosphatidyl-1D-myo-inositol 3-phosphate (1-18:1, 2-16:1) => 1-phosphatidyl-1D-myo-inositol (1-18:1, 2-16:1) + phosphate  (cell envelope)

1924. phosphatidylinositol 4-kinase (1-18:1, 2-16:1), cell envelope (r_2823)
   ATP + 1-phosphatidyl-1D-myo-inositol (1-18:1, 2-16:1) => H+ + ADP + 1-phosphatidyl-1D-myo-inositol 4-phosphate (1-18:1, 2-16:1)  (cell envelope)

1925. PI 4-P 5-kinase (1-18:1, 2-16:1), cell envelope (r_2871)
   ATP + 1-phosphatidyl-1D-myo-inositol 4-phosphate (1-18:1, 2-16:1) => H+ + ADP + 1-phosphatidyl-1D-myo-inositol 4,5-bisphosphate (1-18:1, 2-16:1)  (cell envelope)

1926. PI 4,5-P2 phosphatase (1-18:1, 2-16:1), cell envelope (r_3195)
   1-phosphatidyl-1D-myo-inositol 4,5-bisphosphate (1-18:1, 2-16:1) + H2O => 1-phosphatidyl-1D-myo-inositol 4-phosphate (1-18:1, 2-16:1) + phosphate  (cell envelope)

1927. PI 4-P phosphatase (1-18:1, 2-16:1), cell envelope (r_3147)
   1-phosphatidyl-1D-myo-inositol 4-phosphate (1-18:1, 2-16:1) + H2O => 1-phosphatidyl-1D-myo-inositol (1-18:1, 2-16:1) + phosphate  (cell envelope)

1928. PI phospholipase B (1-18:1, 2-16:1), cell envelope (r_3073)
   1-phosphatidyl-1D-myo-inositol (1-18:1, 2-16:1) + H2O => H+ + palmitoleate + 1-acylglycerophosphoinositol (18:1)  (cell envelope)

1929. glutaminase (r_0475)
   H2O + L-glutamine => ammonium + L-glutamate  (cytoplasm)

1930. IPS phospholipase C (r_0618)
   H2O + inositol-P-ceramide B' (C24) => 1D-myo-inositol 3-phosphate + ceramide-2' (C24)  (mitochondrion)

1931. IPS phospholipase C (r_0619)
   H2O + inositol-P-ceramide B' (C26) => 1D-myo-inositol 3-phosphate + ceramide-2' (C26)  (mitochondrion)

1932. IPS phospholipase C (r_0612)
   H2O + inositol phosphomannosylinositol phosphoceramide C (C24) => ceramide-3 (C24) + mannose-(1D-myo-inositol 1-phosphate)2  (endoplasmic reticulum)

1933. IPS phospholipase C (r_0613)
   H2O + inositol phosphomannosylinositol phosphoceramide C (C26) => ceramide-3 (C26) + mannose-(1D-myo-inositol 1-phosphate)2  (endoplasmic reticulum)

1934. IPS phospholipase C (r_0610)
   H2O + inositol phosphomannosylinositol phosphoceramide B (C24) => ceramide-2 (C24) + mannose-(1D-myo-inositol 1-phosphate)2  (endoplasmic reticulum)

1935. IPS phospholipase C (r_0616)
   H2O + inositol-P-ceramide A (C24) => 1D-myo-inositol 3-phosphate + ceramide-1 (C24)  (mitochondrion)

1936. IPS phospholipase C (r_0617)
   H2O + inositol-P-ceramide A (C26) => 1D-myo-inositol 3-phosphate + ceramide-1 (C26)  (mitochondrion)

1937. IPS phospholipase C (r_0614)
   H2O + inositol phosphomannosylinositol phosphoceramide D (C24) => ceramide-4 (C24) + mannose-(1D-myo-inositol 1-phosphate)2  (endoplasmic reticulum)

1938. IPS phospholipase C (r_0615)
   H2O + inositol phosphomannosylinositol phosphoceramide D (C26) => ceramide-4 (C26) + mannose-(1D-myo-inositol 1-phosphate)2  (endoplasmic reticulum)

1939. mannose-1-phosphate guanylyltransferase (r_0722)
   D-mannose 1-phosphate + GTP + H+ => diphosphate + GDP-alpha-D-mannose  (cytoplasm)

1940. beta-1,4 mannosyltransferase (r_0228)
   GDP-alpha-D-mannose + N,N'-diacetylchitobiosyldiphosphodolichol => beta-D-mannosyldiacetylchitobiosyldiphosphodolichol + GDP  (cytoplasm)

1941. acyl-CoA oxidase (hexacosanoyl-CoA) (r_0122)
   hexacosanoyl-CoA + oxygen => hydrogen peroxide + trans-hexacos-2-enoyl-CoA  (peroxisome)

1942. 2-enoyl-CoA hydratase (3-hydroxyhexacosanoyl-CoA) (r_2253)
   H2O + trans-hexacos-2-enoyl-CoA => (R)-3-hydroxyhexacosanoyl-CoA  (peroxisome)

1943. 3-hydroxyacyl-CoA dehydrogenase (3-oxohexacosanoyl-CoA) (r_2270)
   (R)-3-hydroxyhexacosanoyl-CoA + NAD => 3-oxohexacosanoyl-CoA + H+ + NADH  (peroxisome)

1944. acetyl-CoA C-acyltransferase (tetracosanoyl-CoA) (r_0101)
   3-oxohexacosanoyl-CoA + CoA => acetyl-CoA + tetracosanoyl-CoA  (peroxisome)

1945. malate synthase (r_0717)
   acetyl-CoA + glyoxylate + H2O => (S)-malate + CoA + H+  (peroxisome)

1946. malate dehydrogenase, peroxisomal (r_0715)
   (S)-malate + NAD <=> H+ + NADH + oxaloacetate  (peroxisome)

1947. citrate synthase, peroxisomal (r_0301)
   acetyl-CoA + H2O + oxaloacetate => citrate + CoA + H+  (peroxisome)

1948. aspartate transaminase (r_0218)
   2-oxoglutarate + L-aspartate <=> L-glutamate + oxaloacetate  (peroxisome)

1949. tyrosine transaminase (r_1065)
   3-(4-hydroxyphenyl)pyruvate + L-glutamate => 2-oxoglutarate + L-tyrosine  (peroxisome)

1950. L-erythro-4-hydroxyglutamate:2-oxoglutarate aminotransferase (r_0683)
   2-oxoglutarate + erythro-4-hydroxy-L-glutamic acid => 4-hydroxy-2-oxoglutarate + L-glutamate  (peroxisome)

1951. carnitine O-acetyltransferase (r_0253)
   (R)-carnitine + acetyl-CoA => CoA + O-acetylcarnitine  (peroxisome)

1952. acyl-CoA oxidase (tetracosanoyl-CoA) (r_2241)
   oxygen + tetracosanoyl-CoA => hydrogen peroxide + trans-tetracos-2-enoyl-CoA  (peroxisome)

1953. 2-enoyl-CoA hydratase (3-hydroxytetracosanoyl-CoA) (r_2259)
   H2O + trans-tetracos-2-enoyl-CoA => (R)-3-hydroxytetracosanoyl-CoA  (peroxisome)

1954. 3-hydroxyacyl-CoA dehydrogenase (3-oxotetracosanoyl-CoA) (r_2276)
   NAD + (R)-3-hydroxytetracosanoyl-CoA => H+ + NADH + 3-oxotetracosanoyl-CoA  (peroxisome)

1955. acetyl-CoA C-acyltransferase (docosanoyl-CoA) (r_2288)
   CoA + 3-oxotetracosanoyl-CoA => acetyl-CoA + docosanoyl-CoA  (peroxisome)

1956. acyl-CoA oxidase (docosanoyl-CoA) (r_2240)
   oxygen + docosanoyl-CoA => hydrogen peroxide + trans-docos-2-enoyl-CoA  (peroxisome)

1957. 2-enoyl-CoA hydratase (3-hydroxydocosanoyl-CoA) (r_2258)
   H2O + trans-docos-2-enoyl-CoA => (R)-3-hydroxydocosanoyl-CoA  (peroxisome)

1958. 3-hydroxyacyl-CoA dehydrogenase (3-oxodocosanoyl-CoA) (r_2275)
   NAD + (R)-3-hydroxydocosanoyl-CoA => H+ + NADH + 3-oxodocosanoyl-CoA  (peroxisome)

1959. acetyl-CoA C-acyltransferase (icosanoyl-CoA) (r_2287)
   CoA + 3-oxodocosanoyl-CoA => acetyl-CoA + icosanoyl-CoA  (peroxisome)

1960. acyl-CoA oxidase (icosanoyl-CoA) (r_2239)
   oxygen + icosanoyl-CoA => hydrogen peroxide + trans-icos-2-enoyl-CoA  (peroxisome)

1961. 2-enoyl-CoA hydratase (3-hydroxyicosanoyl-CoA) (r_2257)
   H2O + trans-icos-2-enoyl-CoA => (R)-3-hydroxyicosanoyl-CoA  (peroxisome)

1962. 3-hydroxyacyl-CoA dehydrogenase (3-oxoicosanoyl-CoA) (r_2274)
   NAD + (R)-3-hydroxyicosanoyl-CoA => H+ + NADH + 3-oxoicosanoyl-CoA  (peroxisome)

1963. acetyl-CoA C-acyltransferase (stearoyl-CoA) (r_2286)
   CoA + 3-oxoicosanoyl-CoA => acetyl-CoA + stearoyl-CoA  (peroxisome)

1964. fatty-acid--CoA ligase (octadecanoate), peroxisome (r_2207)
   ATP + CoA + stearate <=> AMP + diphosphate + stearoyl-CoA  (peroxisome)

1965. peroxisomal acyl-CoA thioesterase (r_0849)
   H2O + stearoyl-CoA => CoA + H+ + stearate  (peroxisome)

1966. acyl-CoA oxidase (octadecanoyl-CoA) (r_0124)
   oxygen + stearoyl-CoA => hydrogen peroxide + trans-octadec-2-enoyl-CoA  (peroxisome)

1967. 2-enoyl-CoA hydratase (3-hydroxyoctadecanoyl-CoA) (r_2252)
   H2O + trans-octadec-2-enoyl-CoA => (R)-3-hydroxyoctadecanoyl-CoA  (peroxisome)

1968. 3-hydroxyacyl-CoA dehydrogenase (3-oxooctadecanoyl-CoA) (r_2269)
   (R)-3-hydroxyoctadecanoyl-CoA + NAD => 3-oxooctadecanoyl-CoA + H+ + NADH  (peroxisome)

1969. acetyl-CoA C-acyltransferase (palmitoyl-CoA) (r_0100)
   3-oxooctadecanoyl-CoA + CoA => acetyl-CoA + palmitoyl-CoA  (peroxisome)

1970. fatty-acid--CoA ligase (hexadecanoate) (r_0402)
   ATP + CoA + palmitate <=> AMP + diphosphate + palmitoyl-CoA  (peroxisome)

1971. peroxisomal acyl-CoA thioesterase (r_0847)
   H2O + palmitoyl-CoA => CoA + H+ + palmitate  (peroxisome)

1972. acyl-CoA oxidase (hexadecanoyl-CoA) (r_0123)
   oxygen + palmitoyl-CoA => hexadec-2-enoyl-CoA + hydrogen peroxide  (peroxisome)

1973. 2-enoyl-CoA hydratase (3-hydroxyhexadecanoyl-CoA) (r_2251)
   H2O + hexadec-2-enoyl-CoA => (R)-3-hydroxypalmitoyl-CoA  (peroxisome)

1974. 3-hydroxyacyl-CoA dehydrogenase (3-oxohexadecanoyl-CoA) (r_2268)
   (R)-3-hydroxypalmitoyl-CoA + NAD => 3-oxopalmitoyl-CoA + H+ + NADH  (peroxisome)

1975. acetyl-CoA C-acyltransferase (myristoyl-CoA) (r_0102)
   3-oxopalmitoyl-CoA + CoA => acetyl-CoA + myristoyl-CoA  (peroxisome)

1976. fatty-acid--CoA ligase (tetradecanoate) (r_0412)
   ATP + CoA + myristate <=> AMP + diphosphate + myristoyl-CoA  (peroxisome)